One subsystem of iEC55989_1330 (pascalaldo/bigg_models_data), a genome-scale metabolic model of an organism or community that the file does not name: 12 reactions and 12 genes.

1. glucose 6-phosphate dehydrogenase, EC 1.1.1.363, 1.1.1.49
   NADP+ + D-Glucose 6-phosphate <-> H+ + 6-phospho-D-glucono-1,5-lactone + NADPH  (cytosol)
   Genes: EC55989_2030

2. 6-phosphogluconolactonase, EC 3.1.1.31
   6-phospho-D-glucono-1,5-lactone + H2O -> H+ + 6-Phospho-D-gluconate  (cytosol)
   Genes: EC55989_0747

3. 6-phosphogluconate dehydratase, EC 4.2.1.12
   6-Phospho-D-gluconate -> 2-Dehydro-3-deoxy-D-gluconate 6-phosphate + H2O  (cytosol)
   Genes: EC55989_2029

4. 2-dehydro-3-deoxy-phosphogluconate aldolase, EC 4.1.2.14, 4.1.2.55
   2-Dehydro-3-deoxy-D-gluconate 6-phosphate -> Glyceraldehyde 3-phosphate + Pyruvate  (cytosol)
   Genes: EC55989_2028

5. transaldolase, EC 2.2.1.2
   Sedoheptulose 7-phosphate + Glyceraldehyde 3-phosphate <-> D-Erythrose 4-phosphate + D-Fructose 6-phosphate  (cytosol)
   Genes: EC55989_2744 or EC55989_0009

6. Sedoheptulose 1,7-bisphosphate D-glyceraldehyde-3-phosphate-lyase, EC 4.1.2, 4.1.2.13
   Sedoheptulose 1,7-bisphosphate <-> Dihydroxyacetone phosphate + D-Erythrose 4-phosphate  (cytosol)
   Genes: EC55989_3213

7. transketolase, EC 2.2.1.1
   D-Xylulose 5-phosphate + D-Erythrose 4-phosphate <-> Glyceraldehyde 3-phosphate + D-Fructose 6-phosphate  (cytosol)
   Genes: EC55989_2745

8. transketolase, EC 2.2.1.1
   D-Xylulose 5-phosphate + alpha-D-Ribose 5-phosphate <-> Sedoheptulose 7-phosphate + Glyceraldehyde 3-phosphate  (cytosol)
   Genes: EC55989_2745

9. phosphofructokinase (s7p), EC 2.7.1, 2.7.1.11
   Sedoheptulose 7-phosphate + ATP -> H+ + ADP + Sedoheptulose 1,7-bisphosphate  (cytosol)
   Genes: EC55989_4394

10. phosphogluconate dehydrogenase, EC 1.1.1.351, 1.1.1.44
   NADP+ + 6-Phospho-D-gluconate -> D-Ribulose 5-phosphate + CO2 + NADPH  (cytosol)
   Genes: EC55989_2288

11. ribulose 5-phosphate 3-epimerase, EC 5.1.3.1
   D-Ribulose 5-phosphate <-> D-Xylulose 5-phosphate  (cytosol)
   Genes: EC55989_3791

12. ribose-5-phosphate isomerase, EC 5.3.1.6
   alpha-D-Ribose 5-phosphate <-> D-Ribulose 5-phosphate  (cytosol)
   Genes: EC55989_3202

Genes: EC55989_2028, EC55989_2029, EC55989_3213, EC55989_2030, EC55989_2288, EC55989_4394, EC55989_0747, EC55989_3791, EC55989_3202, EC55989_2744, EC55989_0009, EC55989_2745

Subsystem: Pentose Phosphate Pathway